One subsystem of iBif452 (SophiaSantos/DesignOptimizationMicrobialCommunities), a genome-scale metabolic model of an organism or community that the file does not name: 20 reactions.
The model file names no subsystems; reactions are grouped by the subsystem or pathway that their identifiers have in BiGG, VMH, KEGG or MetaCyc, so a group may be only a fragment of its pathway.

- Orotidine 5-phosphate + H+ -> UMP + CO2_CO2 in the cytosol. Orotidine-5'-phosphate decarboxylase (EC 4.1.1.23), no gene assigned.
- H2O_H2O + IMP_C10H13N4O8P <-> 5-Formamido-1-(5-phospho-D-ribosyl)imidazole-4-carboxamide in the cytosol. IMP cyclohydrolase (EC 2.1.2.3, 3.5.4.10), no gene assigned.
- 5-Amino-1-(5-Phospho-D-ribosyl)imidazole-4-carboxamide + 10-Formyltetrahydrofolate <-> 5,6,7,8-Tetrahydrofolate_C19H23N7O6 + 5-Formamido-1-(5-phospho-D-ribosyl)imidazole-4-carboxamide in the cytosol. Phosphoribosylaminoimidazolecarboxamide formyltransferase (EC 2.1.2.3), no gene assigned.
- 10-Formyltetrahydrofolate + N1-(5-Phospho-D-ribosyl)glycinamide <-> N2-Formyl-N1-(5-phospho-D-ribosyl)glycinamide + H+ + 5,6,7,8-Tetrahydrofolate_C19H23N7O6 in the cytosol. Phosphoribosylglycinamide formyltransferase (EC 2.1.2.2), no gene assigned.
- N2-Formyl-N1-(5-phospho-D-ribosyl)glycinamide + H2O_H2O + ATP + L-Glutamine -> H+ + L-Glutamate_C5H9NO4 + 2-(Formamido)-N1-(5-phospho-D-ribosyl)acetamidine_C8H16N3O8P + Phosphate_H3O4P + ADP_C10H15N5O10P2 in the cytosol. Phosphoribosylformylglycinamidine synthase (EC 6.3.5.3), no gene assigned.
- ATP + 5-Phospho-beta-D-ribosylamine + Glycine <-> H+ + Phosphate_H3O4P + ADP_C10H15N5O10P2 + N1-(5-Phospho-D-ribosyl)glycinamide in the cytosol. Phosphoribosylglycinamide synthase (EC 6.3.4.13), no gene assigned.
- Formate + ATP + N1-(5-Phospho-D-ribosyl)glycinamide -> N2-Formyl-N1-(5-phospho-D-ribosyl)glycinamide + H+ + Phosphate_H3O4P + ADP_C10H15N5O10P2 in the cytosol. GAR transformylase-T (EC 2.1.2, 2.1.2.-), no gene assigned.
- 2-(Formamido)-N1-(5-phospho-D-ribosyl)acetamidine_C8H16N3O8P + ATP -> 2 H+ + 5-amino-1-(5-phospho-D-ribosyl)imidazole_C8H14N3O7P + Phosphate_H3O4P + ADP_C10H15N5O10P2 in the cytosol. Phosphoribosylaminoimidazole synthase (EC 6.3.3.1), no gene assigned.
- ATP + 5-amino-1-(5-phospho-D-ribosyl)imidazole_C8H14N3O7P + Bicarbonate_CH2O3 -> H+ + 5-phosphoribosyl-5-carboxyaminoimidazole_C9H11N3O9P + Phosphate_H3O4P + ADP_C10H15N5O10P2 in the cytosol. Phosphoribosylaminoimidazole carboxylase (EC 6.3.4.18), no gene assigned.
- 5-amino-1-(5-phospho-D-ribosyl)imidazole-4-carboxylate <-> 5-phosphoribosyl-5-carboxyaminoimidazole_C9H11N3O9P in the cytosol. Phosphoribosylaminoimidazole carboxylase (mutase rxn) (EC 5.4.99.18), no gene assigned.
- H2O_H2O + NAD+_C21H27N7O14P2 + IMP_C10H13N4O8P -> H+ + Xanthosine 5-phosphate + NADH in the cytosol. IMP dehydrogenase (EC 1.1.1.205), no gene assigned.
- H2O_H2O + ATP + Xanthosine 5-phosphate + L-Glutamine -> AMP + 2 H+ + L-Glutamate_C5H9NO4 + GMP + Diphosphate_H4O7P2 in the cytosol. GMP synthase (EC 6.3.5.2), no gene assigned.
- Orotidine 5-phosphate + Diphosphate_H4O7P2 <-> Orotate + 5-Phospho-alpha-D-ribose 1-diphosphate in the cytosol. Orotate phosphoribosyltransferase (EC 2.4.2.10), no gene assigned.
- H2O_H2O + L-Glutamine + 5-Phospho-alpha-D-ribose 1-diphosphate -> L-Glutamate_C5H9NO4 + Diphosphate_H4O7P2 + 5-Phospho-beta-D-ribosylamine in the cytosol. Glutamine phosphoribosyldiphosphate amidotransferase (EC 2.4.2.14), no gene assigned.
- L-Aspartate + IMP_C10H13N4O8P + GTP -> GDP + 2 H+ + N6-(1,2-Dicarboxyethyl)-AMP + Phosphate_H3O4P in the cytosol. Adenylosuccinate synthase (EC 6.3.4.4), no gene assigned.
- N6-(1,2-Dicarboxyethyl)-AMP <-> Fumarate + AMP in the cytosol. Adenylsuccinate lyase (EC 4.3.2.2), no gene assigned.
- (S)-2-[5-Amino-1-(5-phospho-D-ribosyl)imidazole-4-carboxamido]succinate <-> Fumarate + 5-Amino-1-(5-Phospho-D-ribosyl)imidazole-4-carboxamide in the cytosol. Adenylosuccinate lyase (EC 4.3.2.2), no gene assigned.
- H2O_H2O + (S)-Dihydroorotate <-> H+ + N-Carbamoyl-L-aspartate in the cytosol. Dihydroorotase (EC 3.5.2.3), no gene assigned.
- UTP + H2O_H2O + ATP + L-Glutamine -> 2 H+ + CTP + L-Glutamate_C5H9NO4 + Phosphate_H3O4P + ADP_C10H15N5O10P2 in the cytosol. CTP synthase (glutamine) (EC 6.3.4.2), no gene assigned.
- L-Aspartate + Carbamoyl phosphate -> H+ + N-Carbamoyl-L-aspartate + Phosphate_H3O4P in the cytosol. Aspartate carbamoyltransferase (EC 2.1.3.2), no gene assigned.

Subsystem: Purine and Pyrimidine Biosynthesis